Ecoli_core_model (mpgerstl/tEFMA): Anaplerotic reactions
Organism: Escherichia coli str. K-12 substr. MG1655
7 reactions and 8 genes.

- Isocitrate -> Glyoxylate + Succinate in the cytoplasm. Isocitrate lyase (EC 4.1.3.1), encoded by aceA.
- Acetyl-CoA + Glyoxylate + H2O -> Coenzyme-A + H + L-Malate in the cytoplasm. malate synthase (EC 2.3.3.9), encoded by aceB or glcB.
- L-Malate + Nicotinamide-adenine-dinucleotide -> CO2 + Nicotinamide-adenine-dinucleotide-reduced + Pyruvate in the cytoplasm. malic enzyme (NAD) (EC 1.1.1.38, 1.1.1.39), encoded by maeA.
- L-Malate + Nicotinamide-adenine-dinucleotide-phosphate -> CO2 + Nicotinamide-adenine-dinucleotide-phosphate-reduced + Pyruvate in the cytoplasm. malic enzyme (NADP) (EC 1.1.1.40), encoded by maeB.
- H2O + Diphosphate -> H + 2 Phosphate in the cytoplasm. inorganic diphosphatase (EC 3.6.1.1), encoded by ppa.
- CO2 + H2O + Phosphoenolpyruvate -> H + Oxaloacetate + Phosphate in the cytoplasm. phosphoenolpyruvate carboxylase (EC 4.1.1.31), encoded by ppc.
- ATP + Oxaloacetate -> ADP + CO2 + Phosphoenolpyruvate in the cytoplasm. phosphoenolpyruvate carboxykinase (EC 4.1.1.49), encoded by pck.

Genes: aceA, aceB, glcB, maeA, maeB, ppc, pck, ppa